Glycolysis / Gluconeogenesis in an organism or community that the file does not name
Subsystem of iCTH665 (maranasgroup/iCTH669), a genome-scale metabolic model of an organism or community that the file does not name. It holds 16 reactions and 21 genes.
The model file names no subsystems; reactions are grouped by the subsystem or pathway that their identifiers have in BiGG, VMH, KEGG or MetaCyc, so a group may be only a fragment of its pathway.

reaction | equation | compartment | EC | gene rule | PMID
FBA: Fructose-bisphosphate aldolase | D fructose 1 6 bisphosphate c <-> Glycerone phosphate c + Glyceraldehyde3 phosphate c | cytosol | 4.1.2.13 | GenBank_fructose__1,6__bisphosphate_aldolase,_class_II_Clo1313_1875 or GenBank_HpcH/HpaI_aldolase_Clo1313_0238 | -
TPI: Triose-phosphate isomerase | Glyceraldehyde3 phosphate c <-> Glycerone phosphate c | cytosol | 5.3.1.1 | GenBank_triosephosphate_isomerase_Clo1313_2093 | -
GAPD: Glyceraldehyde-3-phosphate dehydrogenase | Glyceraldehyde3 phosphate c + NAD_c + Phosphate_c <-> 1 3 Bisphospho D glycerate c + H plus c + NADH_c | cytosol | 1.2.1.12, 1.2.1.59 | GenBank_glyceraldehyde__3__phosphate_dehydrogenase,_type_I_Clo1313_2095 | -
PGK: Phosphoglycerate kinase | 1 3 Bisphospho D glycerate c + ADP_c -> 3 Phosphoglycerate c + ATP_c | cytosol | 2.7.2.3 | GenBank_Phosphoglycerate_kinase_Clo1313_2094 | -
PGM: Phosphoglycerate mutase | 3 Phosphoglycerate c <-> 2 Phospho D glycerate c | cytosol | 5.4.2.1 | GenBank_proposed_homoserine_kinase_Clo1313_0966 or GenBank_phosphoglycerate_mutase,_2,3__bisphosphoglycerate__independent_Clo1313_2092 or GenBank_metalloenzyme_domain_protein_Clo1313_2745 | -
ENO: Enolase | 2 Phospho D glycerate c <-> H2O_c + Phosphoenolpyruvate_c | cytosol | 4.2.1.11 | GenBank_enolase_Clo1313_2090 | -
PEPCK_re: Phosphoenolpyruvate carboxykinase (GTP) | CO2_c + GDP_c + Phosphoenolpyruvate_c <-> GTP_c + Oxaloacetate_c | cytosol | 4.1.1.32 | GenBank_Phosphoenolpyruvate_carboxykinase_GTP_Clo1313_0415 | -
ABGPT: ATP:beta-D-glucose 6-phosphotransferase | D Glucose c + GTP_c -> D glucose 6 phosphate c + GDP_c + H plus c | cytosol | 2.7.1.2 | GenBank_glucokinase,_ROK_family_Clo1313_0489 or GenBank_ROK_family_protein_Clo1313_1831 | -
PGI: Glucose-6-phosphate isomerase | D glucose 6 phosphate c <-> D fructose 6 phosphate c | cytosol | 5.3.1.9 | GenBank_Glucose__6__phosphate_isomerase_Clo1313_2015 | -
LDH_L: L-lactate dehydrogenase | H plus c + NADH_c + Pyruvate_c <-> L Lactate c + NAD_c | cytosol | 1.1.1.27 | GenBank_L__lactate_dehydrogenase_Clo1313_1878 or GenBank_L__lactate_dehydrogenase_Clo1313_1160 | -
ALCD2y: Alcohol dehydrogenase (ethanol), NADPH-using | Acetaldehyde_c + H plus c + NADPH_c -> Ethanol_c + NADP_c | cytosol | 1.1.1.1, 1.1.1.184, 1.1.1.2, 1.1.1.21, 1.1.1.71 | GenBank_iron__containing_alcohol_dehydrogenase_Clo1313_1798 | -
GLGC: Glucose-1-phosphate adenylyltransferase | ATP_c + H plus c + Glucose 1 phosphate c -> ADPglucose_c + PPi_c | cytosol | 2.7.7.27 | GenBank_glucose__1__phosphate_adenylyltransferase_Clo1313_0717 or GenBank_glucose__1__phosphate_adenylyltransferase,_GlgD_subunit_Clo1313_0718 | -
GLCS1: Glycogen synthase (ADPGlc) | ADPglucose_c -> ADP_c + H plus c + Glycogen_c | cytosol | 2.4.1.21 | GenBank_glycogen/starch_synthase,_ADP__glucose_type_Clo1313_0974 or GenBank_glycogen/starch_synthase,_ADP__glucose_type_Clo1313_1947 | -
GLCP: Glycogen phosphorylase | Glycogen_c + Phosphate_c -> Glucose 1 phosphate c | cytosol | 2.4.1.1 | GenBank_alpha__glucan_phosphorylase_Clo1313_1867 | -
R00726: ITP:oxaloacetate carboxy-lyase | ITP_c + Oxaloacetate_c -> IDP_c + Phosphoenolpyruvate_c + CO2_c | cytosol | 4.1.1.32 | GenBank_Phosphoenolpyruvate_carboxykinase_GTP_Clo1313_0415 | -
HEX1: Hexokinase (D-glucose:ATP) | ATP_c + D Glucose c -> ADP_c + D glucose 6 phosphate c + H plus c | cytosol | 2.7.1.1, 2.7.1.2 | GenBank_glucokinase,_ROK_family_Clo1313_0489 | -

Genes: GenBank_Phosphoenolpyruvate_carboxykinase_GTP_Clo1313_0415, GenBank_enolase_Clo1313_2090, GenBank_L__lactate_dehydrogenase_Clo1313_1878, GenBank_L__lactate_dehydrogenase_Clo1313_1160, GenBank_iron__containing_alcohol_dehydrogenase_Clo1313_1798, GenBank_glucose__1__phosphate_adenylyltransferase_Clo1313_0717, GenBank_glucose__1__phosphate_adenylyltransferase,_GlgD_subunit_Clo1313_0718, GenBank_triosephosphate_isomerase_Clo1313_2093, GenBank_glyceraldehyde__3__phosphate_dehydrogenase,_type_I_Clo1313_2095, GenBank_Phosphoglycerate_kinase_Clo1313_2094, GenBank_proposed_homoserine_kinase_Clo1313_0966, GenBank_phosphoglycerate_mutase,_2,3__bisphosphoglycerate__independent_Clo1313_2092, GenBank_metalloenzyme_domain_protein_Clo1313_2745, GenBank_glucokinase,_ROK_family_Clo1313_0489, GenBank_ROK_family_protein_Clo1313_1831, GenBank_fructose__1,6__bisphosphate_aldolase,_class_II_Clo1313_1875, GenBank_HpcH/HpaI_aldolase_Clo1313_0238, GenBank_glycogen/starch_synthase,_ADP__glucose_type_Clo1313_0974, GenBank_glycogen/starch_synthase,_ADP__glucose_type_Clo1313_1947, GenBank_alpha__glucan_phosphorylase_Clo1313_1867, GenBank_Glucose__6__phosphate_isomerase_Clo1313_2015